AGORA 1.03 Geobacillus stearothermophilus ATCC 7953: Glutathione metabolism
Organism: Geobacillus stearothermophilus ATCC 7953
5 reactions and 6 genes.

reaction | equation | compartment | EC | gene rule | PMID
AMPTASECG: Alanyl Aminopeptidase (Cys-Gly) | L-cysteinylglycine + H2O → L-cysteine + Glycine | cytosol | 3.4.11.1, 3.4.11.2, 3.4.11.23 | (g.241233.CDS.2728 or g.241233.CDS.2082) or g.241233.CDS.2801 or g.241233.CDS.2397 | -
OPAHir: 5-Oxoproline Amidohydrolase (ATP-Hydrolysing) (Ir) | 5-oxoprolinate + ATP + 2 H2O → ADP + L-glutamate(1-) + H+ + phosphate | cytosol | - | g.241233.CDS.1104 | -
5GLUP5T1: (5-Glutamyl)-peptide:amino-acid 5-glutamyltransferase | L-3-Cyanoalanine + L-glutamate(1-) + H+ ⇌ gamma-Glutamyl-beta-cyanoalanine + H2O | cytosol | - | g.241233.CDS.375 | -
5GLUP5T2: (5-Glutamyl)-peptide:amino-acid 5-glutamyltransferase | L-3-Cyanoalanine + L-glutamate(1-) + 2 H+ → gamma-Glutamyl-3-aminopropiononitrile + CO2 + H2O | cytosol | - | g.241233.CDS.375 | -
GGTA: Gamma-glutamyltransferase | L-cysteinylglycine + L-glutamate(1-) → Reduced glutathione + H2O | cytosol | - | g.241233.CDS.375 | -

Genes: g.241233.CDS.375, g.241233.CDS.2728, g.241233.CDS.2082, g.241233.CDS.2801, g.241233.CDS.2397, g.241233.CDS.1104